Cell Envelope Biosynthesis in Escherichia coli str. K-12 substr. MG1655
Subsystem of lys_ana (SBRG/MetPath), a genome-scale metabolic model of Escherichia coli str. K-12 substr. MG1655. It holds 134 reactions and 53 genes.

1. 3-oxoacyl-[acyl-carrier-protein] reductase (n-C4:0), EC 1.1.1.100
   Acetoacetyl-ACP + H+ + NADPH <=> (3R)-3-Hydroxyacyl-[acyl-carrier protein] + NADP+  (cytosol)
   Genes: fabG

2. 3-hydroxyacyl-[acyl-carrier-protein] dehydratase (n-C4:0), EC 4.2.1.58
   (3R)-3-Hydroxyacyl-[acyl-carrier protein] => But-2-enoyl-[acyl-carrier protein] + H2O  (cytosol)
   Genes: fabA or fabZ

3. Enoyl-[acyl-carrier-protein] reductase (NADH) (n-C4:0), EC 2.3.1.-
   But-2-enoyl-[acyl-carrier protein] + H+ + NADH => Butyryl-ACP (n-C4:0ACP) + NAD+  (cytosol)
   Genes: fabI

4. 3-oxoacyl-[acyl-carrier-protein] synthase (n-C6:0), EC 2.3.1.86
   Butyryl-ACP (n-C4:0ACP) + H+ + Malonyl-[acyl-carrier protein] => 3-Oxohexanoyl-[acyl-carrier protein] + Acyl carrier protein + CO2  (cytosol)
   Genes: fabF or fabB

5. 3-oxoacyl-[acyl-carrier-protein] reductase (n-C6:0), EC 1.1.1.100, 2.3.1.-, 2.3.1.85
   3-Oxohexanoyl-[acyl-carrier protein] + H+ + NADPH <=> (R)-3-Hydroxyhexanoyl-[acyl-carrier protein] + NADP+  (cytosol)
   Genes: fabG

6. 3-hydroxyacyl-[acyl-carrier-protein] dehydratase (n-C6:0), EC 2.3.1.-, 2.3.1.85, 2.3.1.86
   (R)-3-Hydroxyhexanoyl-[acyl-carrier protein] => H2O + Trans-Hex-2-enoyl-[acyl-carrier protein]  (cytosol)
   Genes: fabA or fabZ

7. Enoyl-[acyl-carrier-protein] reductase (NADH) (n-C6:0), EC 2.3.1.-
   H+ + NADH + Trans-Hex-2-enoyl-[acyl-carrier protein] => Hexanoyl-ACP (n-C6:0ACP) + NAD+  (cytosol)
   Genes: fabI

8. 3-oxoacyl-[acyl-carrier-protein] synthase (n-C8:0), EC 2.3.1.86
   H+ + Hexanoyl-ACP (n-C6:0ACP) + Malonyl-[acyl-carrier protein] => 3-Oxooctanoyl-[acyl-carrier protein] + Acyl carrier protein + CO2  (cytosol)
   Genes: fabB or fabF

9. 3-oxoacyl-[acyl-carrier-protein] reductase (n-C8:0), EC 1.1.1.100, 2.3.1.-, 2.3.1.85
   3-Oxooctanoyl-[acyl-carrier protein] + H+ + NADPH <=> (R)-3-Hydroxyoctanoyl-[acyl-carrier protein] + NADP+  (cytosol)
   Genes: fabG

10. 3-hydroxyacyl-[acyl-carrier-protein] dehydratase (n-C8:0), EC 2.3.1.-, 2.3.1.85, 2.3.1.86
   (R)-3-Hydroxyoctanoyl-[acyl-carrier protein] => H2O + Trans-Oct-2-enoyl-[acyl-carrier protein]  (cytosol)
   Genes: fabA or fabZ

11. Enoyl-[acyl-carrier-protein] reductase (NADH) (n-C8:0), EC 2.3.1.-
   H+ + NADH + Trans-Oct-2-enoyl-[acyl-carrier protein] => NAD+ + Octanoyl-ACP (n-C8:0ACP)  (cytosol)
   Genes: fabI

12. 3-oxoacyl-[acyl-carrier-protein] synthase (n-C10:0), EC 2.3.1.86
   H+ + Malonyl-[acyl-carrier protein] + Octanoyl-ACP (n-C8:0ACP) => 3-Oxodecanoyl-[acyl-carrier protein] + Acyl carrier protein + CO2  (cytosol)
   Genes: fabB or fabF

13. 3-oxoacyl-[acyl-carrier-protein] reductase (n-C10:0), EC 1.1.1.100, 2.3.1.-, 2.3.1.85
   3-Oxodecanoyl-[acyl-carrier protein] + H+ + NADPH <=> (R)-3-Hydroxydecanoyl-[acyl-carrier protein] + NADP+  (cytosol)
   Genes: fabG

14. 3-hydroxyacyl-[acyl-carrier-protein] dehydratase (n-C10:0), EC 2.3.1.-, 2.3.1.85, 2.3.1.86
   (R)-3-Hydroxydecanoyl-[acyl-carrier protein] => H2O + Trans-Dec-2-enoyl-[acyl-carrier protein]  (cytosol)
   Genes: fabA or fabZ

15. Enoyl-[acyl-carrier-protein] reductase (NADH) (n-C10:0), EC 2.3.1.-
   H+ + NADH + Trans-Dec-2-enoyl-[acyl-carrier protein] => Decanoyl-ACP (n-C10:0ACP) + NAD+  (cytosol)
   Genes: fabI

16. 3-oxoacyl-[acyl-carrier-protein] synthase (n-C12:0), EC 2.3.1.86
   Decanoyl-ACP (n-C10:0ACP) + H+ + Malonyl-[acyl-carrier protein] => 3-Oxododecanoyl-[acyl-carrier protein] + Acyl carrier protein + CO2  (cytosol)
   Genes: fabF or fabB

17. 3-oxoacyl-[acyl-carrier-protein] reductase (n-C12:0), EC 1.1.1.100, 2.3.1.-, 2.3.1.85
   3-Oxododecanoyl-[acyl-carrier protein] + H+ + NADPH <=> (R)-3-Hydroxydodecanoyl-[acyl-carrier protein] + NADP+  (cytosol)
   Genes: fabG

18. 3-hydroxyacyl-[acyl-carrier-protein] dehydratase (n-C12:0), EC 2.3.1.-, 2.3.1.85, 2.3.1.86
   (R)-3-Hydroxydodecanoyl-[acyl-carrier protein] => H2O + Trans-Dodec-2-enoyl-[acyl-carrier protein]  (cytosol)
   Genes: fabZ or fabA

19. Enoyl-[acyl-carrier-protein] reductase (NADH) (n-C12:0), EC 2.3.1.-
   H+ + NADH + Trans-Dodec-2-enoyl-[acyl-carrier protein] => Dodecanoyl-ACP (n-C12:0ACP) + NAD+  (cytosol)
   Genes: fabI

20. 3-oxoacyl-[acyl-carrier-protein] synthase (n-C14:0), EC 2.3.1.86
   Dodecanoyl-ACP (n-C12:0ACP) + H+ + Malonyl-[acyl-carrier protein] => 3-Oxotetradecanoyl-[acyl-carrier protein] + Acyl carrier protein + CO2  (cytosol)
   Genes: fabB or fabF

21. 3-oxoacyl-[acyl-carrier-protein] reductase (n-C14:0), EC 1.1.1.100, 2.3.1.-, 2.3.1.85
   3-Oxotetradecanoyl-[acyl-carrier protein] + H+ + NADPH <=> (R)-3-Hydroxytetradecanoyl-[acyl-carrier protein] + NADP+  (cytosol)
   Genes: fabG

22. 3-hydroxyacyl-[acyl-carrier-protein] dehydratase (n-C14:0), EC 2.3.1.-, 2.3.1.85, 2.3.1.86
   (R)-3-Hydroxytetradecanoyl-[acyl-carrier protein] => H2O + Trans-Tetradec-2-enoyl-[acyl-carrier protein]  (cytosol)
   Genes: fabA or fabZ

23. Enoyl-[acyl-carrier-protein] reductase (NADH) (n-C14:0), EC 2.3.1.-
   H+ + NADH + Trans-Tetradec-2-enoyl-[acyl-carrier protein] => Myristoyl-ACP (n-C14:0ACP) + NAD+  (cytosol)
   Genes: fabI

24. 3-oxoacyl-[acyl-carrier-protein] synthase (n-C16:0), EC 2.3.1.86
   H+ + Malonyl-[acyl-carrier protein] + Myristoyl-ACP (n-C14:0ACP) => 3-Oxohexadecanoyl-[acyl-carrier protein] + Acyl carrier protein + CO2  (cytosol)
   Genes: fabB or fabF

25. 3-oxoacyl-[acyl-carrier-protein] reductase (n-C16:0), EC 1.1.1.100, 2.3.1.-, 2.3.1.85
   3-Oxohexadecanoyl-[acyl-carrier protein] + H+ + NADPH <=> R-3-hydroxypalmitoyl-[acyl-carrier protein] + NADP+  (cytosol)
   Genes: fabG

26. 3-hydroxyacyl-[acyl-carrier-protein] dehydratase (n-C16:0), EC 2.3.1.-, 2.3.1.85, 2.3.1.86
   R-3-hydroxypalmitoyl-[acyl-carrier protein] => H2O + Trans-Hexadec-2-enoyl-[acyl-carrier protein]  (cytosol)
   Genes: fabA or fabZ

27. Enoyl-[acyl-carrier-protein] reductase (NADH) (n-C16:0), EC 1.3.1.9
   H+ + NADH + Trans-Hexadec-2-enoyl-[acyl-carrier protein] => NAD+ + Palmitoyl-ACP (n-C16:0ACP)  (cytosol)
   Genes: fabI

28. 3-oxoacyl-[acyl-carrier-protein] synthase (n-C18:0), EC 2.3.1.41
   H+ + Malonyl-[acyl-carrier protein] + Palmitoyl-ACP (n-C16:0ACP) => 3-Oxooctadecanoyl-[acyl-carrier protein] + Acyl carrier protein + CO2  (cytosol)
   Genes: fabF or fabB

29. 3-oxoacyl-[acyl-carrier-protein] reductase (n-C18:0), EC 1.1.1.100
   3-Oxooctadecanoyl-[acyl-carrier protein] + H+ + NADPH <=> (R)-3-Hydroxyoctadecanoyl-[acyl-carrier protein] + NADP+  (cytosol)
   Genes: fabG

30. 3-hydroxyacyl-[acyl-carrier-protein] dehydratase (n-C18:0), EC 2.3.1.-, 4.2.1.-, 4.2.1.61
   (R)-3-Hydroxyoctadecanoyl-[acyl-carrier protein] => H2O + Trans-octadec-2-enoyl-[acyl-carrier protein]  (cytosol)
   Genes: fabA or fabZ

31. Enoyl-[acyl-carrier-protein] reductase (NADH) (n-C18:0), EC 1.3.1.9
   H+ + NADH + Trans-octadec-2-enoyl-[acyl-carrier protein] => NAD+ + Octadecanoyl-ACP (n-C18:0ACP)  (cytosol)
   Genes: fabI

32. Enoyl-[acyl-carrier-protein] reductase (NADPH) (n-C18:0), EC 1.3.1.10
   H+ + NADPH + Trans-octadec-2-enoyl-[acyl-carrier protein] => NADP+ + Octadecanoyl-ACP (n-C18:0ACP)  (cytosol)
   Genes: fabI

33. Acyl-[acyl-carrier-protein] synthetase (n-C14:0), EC 6.2.1.20
   Acyl carrier protein + ATP + Tetradecanoate (n-C14:0) => AMP + Myristoyl-ACP (n-C14:0ACP) + Diphosphate  (cytosol)
   Genes: aas and acpP

34. Fatty-acyl-ACP hydrolase, EC 3.1.2.14
   H2O + Myristoyl-ACP (n-C14:0ACP) => Acyl carrier protein + H+ + Tetradecanoate (n-C14:0)  (cytosol)
   Genes: acpH

35. Acyl-[acyl-carrier-protein] synthetase  (n-C14:1), EC 6.2.1.20
   Acyl carrier protein + ATP + Tetradecenoate (n-C14:1) => AMP + Diphosphate + Cis-tetradec-7-enoyl-[acyl-carrier protein] (n-C14:1)  (cytosol)
   Genes: aas and acpP

36. 3-oxoacyl-[acyl-carrier-protein] synthase (n-C16:1), EC 2.3.1.41
   H+ + Malonyl-[acyl-carrier protein] + Cis-tetradec-7-enoyl-[acyl-carrier protein] (n-C14:1) => 3-oxo-cis-palm-9-eoyl-[acyl-carrier protein] + Acyl carrier protein + CO2  (cytosol)
   Genes: fabB

37. 3-oxoacyl-[acyl-carrier-protein] reductase (n-C16:1), EC 1.1.1.100
   3-oxo-cis-palm-9-eoyl-[acyl-carrier protein] + H+ + NADPH => (R)-3-hydroxy-cis-palm-9-eoyl-[acyl-carrier protein] + NADP+  (cytosol)
   Genes: fabG

38. 3-hydroxyacyl-[acyl-carrier-protein] dehydratase (n-C16:1), EC 4.2.1.61
   (R)-3-hydroxy-cis-palm-9-eoyl-[acyl-carrier protein] => H2O + Trans-3-cis-9-palmitoleoyl-[acyl-carrier protein]  (cytosol)
   Genes: fabZ or fabA

39. Enoyl-[acyl-carrier-protein] reductase (NADH) (n-C16:1), EC 1.3.1.9
   H+ + NADH + Trans-3-cis-9-palmitoleoyl-[acyl-carrier protein] => Cis-hexadec-9-enoyl-[acyl-carrier protein] (n-C16:1) + NAD+  (cytosol)
   Genes: fabI

40. 3-oxoacyl-[acyl-carrier-protein] synthase (n-C18:1), EC 2.3.1.179
   H+ + Cis-hexadec-9-enoyl-[acyl-carrier protein] (n-C16:1) + Malonyl-[acyl-carrier protein] => 3-oxo-cis-vacc-11-enoyl-[acyl-carrier protein] + Acyl carrier protein + CO2  (cytosol)
   Genes: fabF

41. 3-oxoacyl-[acyl-carrier-protein] reductase (n-C18:1), EC 1.1.1.100
   3-oxo-cis-vacc-11-enoyl-[acyl-carrier protein] + H+ + NADPH => (R)-3-hydroxy-cis-vacc-11-enoyl-[acyl-carrier protein] + NADP+  (cytosol)
   Genes: fabG

42. 3-hydroxyacyl-[acyl-carrier-protein] dehydratase (n-C18:1), EC 4.2.1.61
   (R)-3-hydroxy-cis-vacc-11-enoyl-[acyl-carrier protein] => H2O + Trans-3-cis-11-vacceoyl-[acyl-carrier protein]  (cytosol)
   Genes: fabA or fabZ

43. Enoyl-[acyl-carrier-protein] reductase (NADH) (n-C18:1), EC 1.3.1.9
   H+ + NADH + Trans-3-cis-11-vacceoyl-[acyl-carrier protein] => NAD+ + Cis-octadec-11-enoyl-[acyl-carrier protein] (n-C18:1)  (cytosol)
   Genes: fabI

44. Enoyl-[acyl-carrier-protein] reductase (NADPH) (n-C18:1), EC 1.3.1.10
   H+ + NADPH + Trans-3-cis-11-vacceoyl-[acyl-carrier protein] => NADP+ + Cis-octadec-11-enoyl-[acyl-carrier protein] (n-C18:1)  (cytosol)
   Genes: fabI

45. Acyl-[acyl-carrier-protein] synthetase  (n-C16:0), EC 6.2.1.20
   Acyl carrier protein + ATP + Hexadecanoate (n-C16:0) => AMP + Palmitoyl-ACP (n-C16:0ACP) + Diphosphate  (cytosol)
   Genes: aas and acpP

46. Fatty-acyl-ACP hydrolase, EC 3.1.2.14
   H2O + Palmitoyl-ACP (n-C16:0ACP) => Acyl carrier protein + H+ + Hexadecanoate (n-C16:0)  (cytosol)
   Genes: acpH

47. Acyl-[acyl-carrier-protein] synthetase  (n-C16:1)
   Acyl carrier protein + ATP + Hexadecenoate (n-C16:1) => AMP + Cis-hexadec-9-enoyl-[acyl-carrier protein] (n-C16:1) + Diphosphate  (cytosol)
   Genes: aas and acpP

48. Fatty-acyl-ACP hydrolase, EC 3.1.2.14
   H2O + Cis-hexadec-9-enoyl-[acyl-carrier protein] (n-C16:1) => Acyl carrier protein + H+ + Hexadecenoate (n-C16:1)  (cytosol)
   Genes: acpH

49. Acyl-[acyl-carrier-protein] synthetase  (n-C18:1)
   Acyl carrier protein + ATP + Octadecenoate (n-C18:1) => AMP + Cis-octadec-11-enoyl-[acyl-carrier protein] (n-C18:1) + Diphosphate  (cytosol)
   Genes: aas and acpP

50. Acyl-[acyl-carrier-protein] synthetase  (n-C18:0), EC 6.2.1.20
   Acyl carrier protein + ATP + Octadecanoate (n-C18:0) => AMP + Octadecanoyl-ACP (n-C18:0ACP) + Diphosphate  (cytosol)
   Genes: aas and acpP

51. Acyl-[acyl-carrier-protein] synthetase  (n-C12:0), EC 6.2.1.
   Acyl carrier protein + ATP + Dodecanoate (n-C12:0) => AMP + Dodecanoyl-ACP (n-C12:0ACP) + Diphosphate  (cytosol)
   Genes: aas and acpP

52. Fatty-acyl-ACP hydrolase, EC 3.1.2.21
   Dodecanoyl-ACP (n-C12:0ACP) + H2O => Acyl carrier protein + Dodecanoate (n-C12:0) + H+  (cytosol)
   Genes: acpH

53. Acyl-[acyl-carrier-protein] synthetase  (n-C10:0), EC 6.2.1.20
   Acyl carrier protein + ATP + Decanoate (n-C10:0) => AMP + Decanoyl-ACP (n-C10:0ACP) + Diphosphate  (cytosol)
   Genes: aas and acpP

54. Fatty-acyl-ACP hydrolase, EC 3.1.2.21
   Decanoyl-ACP (n-C10:0ACP) + H2O => Acyl carrier protein + Decanoate (n-C10:0) + H+  (cytosol)
   Genes: acpH

55. Acyl-[acyl-carrier-protein] synthetase  (n-C8:0), EC 6.2.1.
   Acyl carrier protein + ATP + Octanoate (n-C8:0) => AMP + Octanoyl-ACP (n-C8:0ACP) + Diphosphate  (cytosol)
   Genes: aas and acpP

56. Fatty-acyl-ACP hydrolase, EC 3.1.2.21
   H2O + Octanoyl-ACP (n-C8:0ACP) => Acyl carrier protein + H+ + Octanoate (n-C8:0)  (cytosol)
   Genes: acpH

57. Enoyl-[acyl-carrier-protein] reductase (NADPH) (n-C16:1), EC 1.3.1.10
   H+ + NADPH + Trans-3-cis-9-palmitoleoyl-[acyl-carrier protein] => Cis-hexadec-9-enoyl-[acyl-carrier protein] (n-C16:1) + NADP+  (cytosol)
   Genes: fabI

58. Fatty-acyl-ACP hydrolase, EC 3.1.2.14
   H2O + Cis-tetradec-7-enoyl-[acyl-carrier protein] (n-C14:1) => Acyl carrier protein + H+ + Tetradecenoate (n-C14:1)  (cytosol)
   Genes: acpH

59. Enoyl-[acyl-carrier-protein] reductase (NADPH) (n-C16:0), EC 1.3.1.10
   H+ + NADPH + Trans-Hexadec-2-enoyl-[acyl-carrier protein] => NADP+ + Palmitoyl-ACP (n-C16:0ACP)  (cytosol)
   Genes: fabI

60. Enoyl-[acyl-carrier-protein] reductase (NADPH) (n-C14:0), EC 2.3.1.86
   H+ + NADPH + Trans-Tetradec-2-enoyl-[acyl-carrier protein] => Myristoyl-ACP (n-C14:0ACP) + NADP+  (cytosol)
   Genes: fabI

61. Enoyl-[acyl-carrier-protein] reductase (NADPH) (n-C12:0), EC 2.3.1.86
   H+ + NADPH + Trans-Dodec-2-enoyl-[acyl-carrier protein] => Dodecanoyl-ACP (n-C12:0ACP) + NADP+  (cytosol)
   Genes: fabI

62. Enoyl-[acyl-carrier-protein] reductase (NADPH) (n-C10:0), EC 2.3.1.86
   H+ + NADPH + Trans-Dec-2-enoyl-[acyl-carrier protein] => Decanoyl-ACP (n-C10:0ACP) + NADP+  (cytosol)
   Genes: fabI

63. Trans-2-decenoyl-ACP isomerase
   Trans-Dec-2-enoyl-[acyl-carrier protein] <=> Cis-dec-3-enoyl-[acyl-carrier protein] (n-C10:1)  (cytosol)
   Genes: fabA

64. 3-oxoacyl-[acyl-carrier-protein] synthase (n-C12:1), EC 2.3.1.41
   Cis-dec-3-enoyl-[acyl-carrier protein] (n-C10:1) + H+ + Malonyl-[acyl-carrier protein] => 3-oxo-cis-dodec-5-enoyl-[acyl-carrier protein] + Acyl carrier protein + CO2  (cytosol)
   Genes: fabB

65. 3-oxoacyl-[acyl-carrier-protein] reductase (n-C12:1), EC 1.1.1.100
   3-oxo-cis-dodec-5-enoyl-[acyl-carrier protein] + H+ + NADPH => (R)-3-hydroxy-cis-dodec-5-enoyl-[acyl-carrier protein] + NADP+  (cytosol)
   Genes: fabG

66. 3-hydroxyacyl-[acyl-carrier-protein] dehydratase (n-C12:1), EC 4.2.1.61
   (R)-3-hydroxy-cis-dodec-5-enoyl-[acyl-carrier protein] => H2O + Trans-3-cis-5-dodecenoyl-[acyl-carrier protein]  (cytosol)
   Genes: fabZ or fabA

67. Enoyl-[acyl-carrier-protein] reductase (NADH) (n-C12:1), EC 1.3.1.9
   H+ + NADH + Trans-3-cis-5-dodecenoyl-[acyl-carrier protein] => Cis-dodec-5-enoyl-[acyl-carrier protein] (n-C12:1) + NAD+  (cytosol)
   Genes: fabI

68. 3-oxoacyl-[acyl-carrier-protein] synthase (n-C14:1), EC 2.3.1.41
   Cis-dodec-5-enoyl-[acyl-carrier protein] (n-C12:1) + H+ + Malonyl-[acyl-carrier protein] => 3-oxo-cis-myristol-7-eoyl-[acyl-carrier protein] + Acyl carrier protein + CO2  (cytosol)
   Genes: fabB

69. 3-oxoacyl-[acyl-carrier-protein] reductase (n-C14:1), EC 1.1.1.100
   3-oxo-cis-myristol-7-eoyl-[acyl-carrier protein] + H+ + NADPH => (R)-3-hydroxy-cis-myristol-7-eoyl-[acyl-carrier protein] + NADP+  (cytosol)
   Genes: fabG

70. 3-hydroxyacyl-[acyl-carrier-protein] dehydratase (n-C14:1), EC 4.2.1.61
   (R)-3-hydroxy-cis-myristol-7-eoyl-[acyl-carrier protein] => H2O + Trans-3-cis-7-myristoleoyl-[acyl-carrier protein]  (cytosol)
   Genes: fabA or fabZ

71. Enoyl-[acyl-carrier-protein] reductase (NADH) (n-C14:1), EC 1.3.1.9
   H+ + NADH + Trans-3-cis-7-myristoleoyl-[acyl-carrier protein] => NAD+ + Cis-tetradec-7-enoyl-[acyl-carrier protein] (n-C14:1)  (cytosol)
   Genes: fabI

72. Enoyl-[acyl-carrier-protein] reductase (NADPH) (n-C14:1), EC 1.3.1.10
   H+ + NADPH + Trans-3-cis-7-myristoleoyl-[acyl-carrier protein] => NADP+ + Cis-tetradec-7-enoyl-[acyl-carrier protein] (n-C14:1)  (cytosol)
   Genes: fabI

73. Enoyl-[acyl-carrier-protein] reductase (NADPH) (n-C12:1), EC 1.3.1.10
   H+ + NADPH + Trans-3-cis-5-dodecenoyl-[acyl-carrier protein] => Cis-dodec-5-enoyl-[acyl-carrier protein] (n-C12:1) + NADP+  (cytosol)
   Genes: fabI

74. Enoyl-[acyl-carrier-protein] reductase (NADPH) (n-C8:0), EC 2.3.1.86
   H+ + NADPH + Trans-Oct-2-enoyl-[acyl-carrier protein] => NADP+ + Octanoyl-ACP (n-C8:0ACP)  (cytosol)
   Genes: fabI

75. Enoyl-[acyl-carrier-protein] reductase (NADPH) (n-C6:0), EC 2.3.1.86
   H+ + NADPH + Trans-Hex-2-enoyl-[acyl-carrier protein] => Hexanoyl-ACP (n-C6:0ACP) + NADP+  (cytosol)
   Genes: fabI

76. Enoyl-[acyl-carrier-protein] reductase (NADPH) (n-C4:0), EC 2.3.1.86
   But-2-enoyl-[acyl-carrier protein] + H+ + NADPH => Butyryl-ACP (n-C4:0ACP) + NADP+  (cytosol)
   Genes: fabI

77. D-alanine-D-alanine ligase (reversible), EC 6.3.2.4
   2 D-Alanine + ATP <=> ADP + D-Alanyl-D-alanine + H+ + Phosphate  (cytosol)
   Genes: ddlA or ddlB

78. UDP-N-acetylmuramoyl-L-alanyl-D-glutamyl-meso-2,6-diaminopimeloyl-D-alanyl-D-alanine synthetase, EC 6.3.2.10
   D-Alanyl-D-alanine + ATP + UDP-N-acetylmuramoyl-L-alanyl-D-gamma-glutamyl-meso-2,6-diaminopimelate => ADP + H+ + Phosphate + UDP-N-acetylmuramoyl-L-alanyl-D-glutamyl-meso-2,6-diaminopimeloyl-D-alanyl-D-alanine  (cytosol)
   Genes: murF

79. Phospho-N-acetylmuramoyl-pentapeptide-transferase (meso-2,6-diaminopimelate), EC 2.7.8.13
   Undecaprenyl phosphate + UDP-N-acetylmuramoyl-L-alanyl-D-glutamyl-meso-2,6-diaminopimeloyl-D-alanyl-D-alanine => Undecaprenyl-diphospho-N-acetylmuramoyl-L-alanyl-D-glutamyl-meso-2,6-diaminopimeloyl-D-alanyl-D-alanine + UMP  (cytosol)
   Genes: mraY

80. UDP-N-acetylglucosamine-N-acetylmuramyl-(pentapeptide)pyrophosphoryl-undecaprenol N-acetylglucosamine transferase, EC 2.4.1.227
   UDP-N-acetyl-D-glucosamine + Undecaprenyl-diphospho-N-acetylmuramoyl-L-alanyl-D-glutamyl-meso-2,6-diaminopimeloyl-D-alanyl-D-alanine => H+ + Undecaprenyl-diphospho-N-acetylmuramoyl-(N-acetylglucosamine)-L-ala-D-glu-meso-2,6-diaminopimeloyl-D-ala-D-ala + UDP  (cytosol)
   Genes: murG

81. Ethanolamine ammonia-lyase, EC 4.3.1.7
   Ethanolamine => Acetaldehyde + Ammonium  (cytosol)
   Genes: eutC and eutB

82. Fatty-acid-CoA ligase (decanoate transport via vectoral Co-A coupling)
   ATP [cytosol] + CoA [cytosol] + Decanoate (n-C10:0) [periplasm] + H+ [periplasm] => AMP [cytosol] + Decanoyl-CoA (n-C10:0CoA) [cytosol] + H+ [cytosol] + Diphosphate [cytosol]
   Genes: fadD or fadK

83. Fatty-acid-CoA thioesterase (decanoate), EC 3.1.2.2
   Decanoyl-CoA (n-C10:0CoA) + H2O => CoA + Decanoate (n-C10:0) + H+  (cytosol)
   Genes: tesB

84. Fatty-acid-CoA ligase (dodecanoate transport via vectoral Co-A coupling)
   ATP [cytosol] + CoA [cytosol] + Dodecanoate (n-C12:0) [periplasm] + H+ [periplasm] => AMP [cytosol] + Dodecanoyl-CoA (n-C12:0CoA) [cytosol] + H+ [cytosol] + Diphosphate [cytosol]
   Genes: fadK or fadD

85. Fatty-acid-CoA thioesterase (dodecanoate), EC 3.1.2.2
   Dodecanoyl-CoA (n-C12:0CoA) + H2O => CoA + Dodecanoate (n-C12:0) + H+  (cytosol)
   Genes: tesB

86. Fatty-acid-CoA ligase (tetradecanoate transport via vectoral Co-A coupling)
   ATP [cytosol] + CoA [cytosol] + H+ [periplasm] + Tetradecanoate (n-C14:0) [periplasm] => AMP [cytosol] + H+ [cytosol] + Diphosphate [cytosol] + Tetradecanoyl-CoA (n-C14:0CoA) [cytosol]
   Genes: fadK or fadD

87. Fatty-acid-CoA thioesterase (tetradecanoate), EC 3.1.2.2
   H2O + Tetradecanoyl-CoA (n-C14:0CoA) => CoA + H+ + Tetradecanoate (n-C14:0)  (cytosol)
   Genes: tesB

88. Fatty-acid-CoA ligase (tetradecenoate transport via vectoral Co-A coupling)
   ATP [cytosol] + CoA [cytosol] + H+ [periplasm] + Tetradecenoate (n-C14:1) [periplasm] => AMP [cytosol] + H+ [cytosol] + Diphosphate [cytosol] + Tetradecenoyl-CoA (n-C14:1CoA) [cytosol]
   Genes: fadK or fadD

89. Fatty-acid-CoA thioesterase (tetradecenoate)
   H2O + Tetradecenoyl-CoA (n-C14:1CoA) => CoA + H+ + Tetradecenoate (n-C14:1)  (cytosol)
   Genes: tesB

90. Fatty-acid-CoA ligase (hexadecanoate transport via vectoral Co-A coupling)
   ATP [cytosol] + CoA [cytosol] + H+ [periplasm] + Hexadecanoate (n-C16:0) [periplasm] => AMP [cytosol] + H+ [cytosol] + Palmitoyl-CoA (n-C16:0CoA) [cytosol] + Diphosphate [cytosol]
   Genes: fadK or fadD

91. Fatty-acid-CoA thioesterase (hexadecanoate), EC 3.1.2.2, 3.1.2.22
   H2O + Palmitoyl-CoA (n-C16:0CoA) => CoA + H+ + Hexadecanoate (n-C16:0)  (cytosol)
   Genes: tesB

92. Fatty-acid-CoA ligase (hexadecenoate transport via vectoral Co-A coupling)
   ATP [cytosol] + CoA [cytosol] + H+ [periplasm] + Hexadecenoate (n-C16:1) [periplasm] => AMP [cytosol] + H+ [cytosol] + Hexadecenoyl-CoA (n-C16:1CoA) [cytosol] + Diphosphate [cytosol]
   Genes: fadD or fadK

93. Fatty-acid-CoA thioesterase (hexadecenoate)
   H2O + Hexadecenoyl-CoA (n-C16:1CoA) => CoA + H+ + Hexadecenoate (n-C16:1)  (cytosol)
   Genes: tesB

94. Fatty-acid-CoA ligase (octadecanoate transport via vectoral Co-A coupling)
   ATP [cytosol] + CoA [cytosol] + H+ [periplasm] + Octadecanoate (n-C18:0) [periplasm] => AMP [cytosol] + H+ [cytosol] + Diphosphate [cytosol] + Stearoyl-CoA (n-C18:0CoA) [cytosol]
   Genes: fadK or fadD

95. Fatty-acid-CoA thioesterase (octadecanoate), EC 3.1.2.2
   H2O + Stearoyl-CoA (n-C18:0CoA) => CoA + H+ + Octadecanoate (n-C18:0)  (cytosol)
   Genes: tesB

96. Fatty-acid-CoA ligase (octadecenoate transport via vectoral Co-A coupling)
   ATP [cytosol] + CoA [cytosol] + H+ [periplasm] + Octadecenoate (n-C18:1) [periplasm] => AMP [cytosol] + H+ [cytosol] + Octadecenoyl-CoA (n-C18:1CoA) [cytosol] + Diphosphate [cytosol]
   Genes: fadD or fadK

97. Fatty-acid-CoA thioesterase (octadecenoate)
   H2O + Octadecenoyl-CoA (n-C18:1CoA) => CoA + H+ + Octadecenoate (n-C18:1)  (cytosol)
   Genes: tesB

98. Fatty-acid-CoA ligase (hexanoate transport via vectoral Co-A coupling)
   ATP [cytosol] + CoA [cytosol] + H+ [periplasm] + Hexanoate (n-C6:0) [periplasm] => AMP [cytosol] + H+ [cytosol] + Hexanoyl-CoA (n-C6:0CoA) [cytosol] + Diphosphate [cytosol]
   Genes: fadD or fadK

99. Fatty-acid-CoA thioesterase (hexanoate)
   H2O + Hexanoyl-CoA (n-C6:0CoA) => CoA + H+ + Hexanoate (n-C6:0)  (cytosol)
   Genes: tesB

100. Fatty-acid-CoA ligase (octanoate transport via vectoral Co-A coupling)
   ATP [cytosol] + CoA [cytosol] + H+ [periplasm] + Octanoate (n-C8:0) [periplasm] => AMP [cytosol] + H+ [cytosol] + Octanoyl-CoA (n-C8:0CoA) [cytosol] + Diphosphate [cytosol]
   Genes: fadD or fadK

101. Fatty-acid-CoA thioesterase (octanoate)
   H2O + Octanoyl-CoA (n-C8:0CoA) => CoA + H+ + Octanoate (n-C8:0)  (cytosol)
   Genes: tesB

102. Glucosamine-1-phosphate N-acetyltransferase, EC 2.3.1.157, 2.3.1.4
   Acetyl-CoA + D-Glucosamine 1-phosphate => N-Acetyl-D-glucosamine 1-phosphate + CoA + H+  (cytosol)
   Genes: glmU

103. UDP-N-acetylglucosamine diphosphorylase, EC 2.7.7.23
   N-Acetyl-D-glucosamine 1-phosphate + H+ + UTP => Diphosphate + UDP-N-acetyl-D-glucosamine  (cytosol)
   Genes: glmU

104. UDP-N-acetylglucosamine:undecaprenylphosphate N-acetylglucosamine -1-phosphate transferase
   UDP-N-acetyl-D-glucosamine + Undecaprenyl phosphate => UMP + Undecaprenyl diphospho N-acetyl-glucosamine  (cytosol)
   Genes: wecA

105. UDP-N-acetyl-D-mannosaminuronic acid transferase, EC 2.4.1.180
   UDP-N-acetyl-D-mannosaminouronate + Undecaprenyl diphospho N-acetyl-glucosamine => H+ + UDP + Undecaprenyl-diphospho-N-acetylglucosamine-N-acetylmannosaminuronate  (cytosol)
   Genes: rffM

106. DTDP-N-4-acetamido-4,6-dideoxy-D-galactose transferase, EC 2.4.1.325
   DTDP-4-acetamido-4,6-dideoxy-D-galactose + Undecaprenyl-diphospho-N-acetylglucosamine-N-acetylmannosaminuronate => DTDP + H+ + Undecaprenyl-diphospho N-acetylglucosamine-N-acetylmannosaminuronate-N-acetamido-4,6-dideoxy-D-galactose  (cytosol)
   Genes: wecF

107. UDP-N-acetylglucosamine 2-epimerase, EC 5.1.3.14
   UDP-N-acetyl-D-glucosamine <=> UDP-N-acetyl-D-mannosamine  (cytosol)
   Genes: wecB

108. UDP-N-acetyl-D-mannosamine oxidoreductase, EC 1.1.1.336
   H2O + 2 NAD+ + UDP-N-acetyl-D-mannosamine => 3 H+ + 2 NADH + UDP-N-acetyl-D-mannosaminouronate  (cytosol)
   Genes: wecC

109. UDP-N-acetylglucosamine 1-carboxyvinyltransferase, EC 2.5.1.7
   Phosphoenolpyruvate + UDP-N-acetyl-D-glucosamine => Phosphate + UDP-N-acetyl-3-O-(1-carboxyvinyl)-D-glucosamine  (cytosol)
   Genes: murA

110. UDP-N-acetylenolpyruvoylglucosamine reductase, EC 1.3.1.98
   H+ + NADPH + UDP-N-acetyl-3-O-(1-carboxyvinyl)-D-glucosamine => NADP+ + UDP-N-acetylmuramate  (cytosol)
   Genes: murB

111. UDP-N-acetylmuramoyl-L-alanine synthetase, EC 6.3.2.8
   L-Alanine + ATP + UDP-N-acetylmuramate => ADP + H+ + Phosphate + UDP-N-acetylmuramoyl-L-alanine  (cytosol)
   Genes: murC

112. UDP-N-acetylmuramoyl-L-alanyl-D-glutamate synthetase, EC 6.3.2.9
   ATP + D-Glutamate + UDP-N-acetylmuramoyl-L-alanine => ADP + H+ + Phosphate + UDP-N-acetylmuramoyl-L-alanyl-D-glutamate  (cytosol)
   Genes: murD

113. UDP-N-acetylmuramoyl-L-alanyl-D-glutamyl-meso-2,6-diaminopimelate synthetase, EC 6.3.2.13
   Meso-2,6-Diaminoheptanedioate + ATP + UDP-N-acetylmuramoyl-L-alanyl-D-glutamate => ADP + H+ + Phosphate + UDP-N-acetylmuramoyl-L-alanyl-D-gamma-glutamyl-meso-2,6-diaminopimelate  (cytosol)
   Genes: murE

114. Glucose-1-phosphate thymidylyltransferase, EC 2.7.7.24
   DTTP + D-Glucose 1-phosphate + H+ => DTDPglucose + Diphosphate  (cytosol)
   Genes: rfbA or rffH

115. DTDPglucose 4,6-dehydratase, EC 4.2.1.46
   DTDPglucose => DTDP-4-dehydro-6-deoxy-D-glucose + H2O  (cytosol)
   Genes: rffG or rfbB

116. DTDP-4-amino-4,6-dideoxy-D-glucose transaminase, EC 2.6.1.59
   DTDP-4-dehydro-6-deoxy-D-glucose + L-Glutamate => 2-Oxoglutarate + DTDP-4-amino-4,6-dideoxy-D-galactose  (cytosol)
   Genes: wecE

117. DTDP-4-amino-4,6-dideoxy-D-glucose acetyltransferase, EC 2.3.1.210
   Acetyl-CoA + DTDP-4-amino-4,6-dideoxy-D-galactose => CoA + DTDP-4-acetamido-4,6-dideoxy-D-galactose + H+  (cytosol)
   Genes: rffC

118. DTDP-4-dehydrorhamnose 3,5-epimerase, EC 5.1.3.13
   DTDP-4-dehydro-6-deoxy-D-glucose => DTDP-4-dehydro-6-deoxy-L-mannose  (cytosol)
   Genes: rfbC

119. DTDP-4-dehydrorhamnose reductase, EC 1.1.1.133
   DTDP-4-dehydro-6-deoxy-L-mannose + H+ + NADPH => DTDP-L-rhamnose + NADP+  (cytosol)
   Genes: rfbD

120. UTP-glucose-1-phosphate uridylyltransferase (irreversible), EC 2.7.7.64, 2.7.7.9
   D-Glucose 1-phosphate + H+ + UTP => Diphosphate + UDPglucose  (cytosol)
   Genes: galU

121. UDPglucose 6-dehydrogenase, EC 1.1.1.22
   H2O + 2 NAD+ + UDPglucose => 3 H+ + 2 NADH + UDP-D-glucuronate  (cytosol)
   Genes: ugd

122. Glutamine-fructose-6-phosphate transaminase, EC 2.6.1.16
   D-Fructose 6-phosphate + L-Glutamine => D-Glucosamine 6-phosphate + L-Glutamate  (cytosol)
   Genes: glmS

123. Phosphoglucosamine mutase, EC 5.4.2.10
   D-Glucosamine 1-phosphate <=> D-Glucosamine 6-phosphate  (cytosol)
   Genes: glmM

124. Glutamate racemase, EC 5.1.1.3
   D-Glutamate <=> L-Glutamate  (cytosol)
   Genes: murI

125. Myo-inositol 1-phosphatase, EC 3.1.3.25
   H2O + 1D-myo-Inositol 1-phosphate => Myo-Inositol + Phosphate  (cytosol)
   Genes: suhB

126. Undecaprenyl-diphosphatase
   H2O + Undecaprenyl diphosphate => H+ + Phosphate + Undecaprenyl phosphate  (cytosol)
   Genes: ybjG or pgpB or bacA

127. Undecaprenyl-diphosphatase (periplasm)
   H2O + Undecaprenyl diphosphate => H+ + Phosphate + Undecaprenyl phosphate  (periplasm)
   Genes: pgpB or bacA or ybjG

128. UDPgalactopyranose mutase, EC 5.4.99.9
   UDPgalactose => UDP-D-galacto-1,4-furanose  (cytosol)
   Genes: glf

129. GDP-4-dehydro-6-deoxy-D-mannose epimerase, EC 5
   GDP-4-dehydro-6-deoxy-D-mannose => GDP-4-oxo-L-fucose  (cytosol)
   Genes: fcl

130. GDP-4-oxo-L-fucose reductase, EC 1.1.1.271
   GDP-4-oxo-L-fucose + H+ + NADPH => GDP-L-fucose + NADP+  (cytosol)
   Genes: fcl

131. GDP-mannose mannosyl hydrolase
   GDP-D-mannose + H2O => GDP + H+ + D-Mannose  (cytosol)
   Genes: gmm

132. GDP-mannose phyrophosphatase, EC 3.6.1.-, 3.6.1.21
   GDP-D-mannose + H2O => GMP + 2 H+ + D-Mannose 1-phosphate  (cytosol)
   Genes: nudK

133. Mannose-1-phosphate guanylyltransferase (GDP), EC 2.7.7.22
   GDP + H+ + D-Mannose 1-phosphate => GDP-D-mannose + Phosphate  (cytosol)
   Genes: cpsB

134. GDP-D-mannose dehydratase, EC 4.2.1.47
   GDP-D-mannose => GDP-4-dehydro-6-deoxy-D-mannose + H2O  (cytosol)
   Genes: gmd